One subsystem of iCN718 strain model 470.2929, a genome-scale metabolic model of Acinetobacter baumannii strain 470.2929: 14 reactions and 15 genes.

- 2-Oxoglutarate + L-Leucine <-> 4-Methyl-2-oxopentanoate + L-Glutamate in the cytosol. Leucine transaminase (EC 2.6.1.42, 2.6.1.6, 2.6.1.67), encoded by ABAYE0577.
- 2-Oxoglutarate + L-Isoleucine <-> (S)-3-Methyl-2-oxopentanoate + L-Glutamate in the cytosol. Isoleucine transaminase (EC 2.6.1.42), encoded by ABAYE0577.
- (S)-2-Acetolactate + H+ + Nicotinamide adenine dinucleotide phosphate - reduced -> (R)-2,3-Dihydroxy-3-methylbutanoate + Nicotinamide adenine dinucleotide phosphate in the cytosol. Ketol-acid reductoisomerase (2,3-dihydroxy-3-methylbutanoate) (EC 1.1.1.383, 1.1.1.86), encoded by ABAYE3238.
- (R)-2,3-Dihydroxy-3-methylbutanoate -> 3-Methyl-2-oxobutanoate + H2O in the cytosol. Dihydroxy-acid dehydratase (2,3-dihydroxy-3-methylbutanoate) (EC 4.2.1.9), encoded by ABAYE0023 or ABAYE1724 or ABAYE1781.
- 3-Methyl-2-oxobutanoate + Acetyl-CoA + H2O <-> 3-Carboxy-3-hydroxy-4-methylpentanoate + Coenzyme A + H+ in the cytosol. 2-isopropylmalate synthase (EC 2.3.3.13), encoded by ABAYE3292.
- 3-Carboxy-3-hydroxy-4-methylpentanoate <-> 3-Carboxy-2-hydroxy-4-methylpentanoate + H2O in the cytosol. IP3DH, encoded by ABAYE3359 and ABAYE3360.
- 3-Carboxy-2-hydroxy-4-methylpentanoate + Nicotinamide adenine dinucleotide -> 3-Carboxy-4-methyl-2-oxopentanoate + H+ + Nicotinamide adenine dinucleotide - reduced in the cytosol. 3-isopropylmalate dehydrogenase (EC 1.1.1.85), encoded by ABAYE3357.
- 3-Carboxy-4-methyl-2-oxopentanoate + H+ -> 4-Methyl-2-oxopentanoate + CO2 in the cytosol. 2-Oxo-4-methyl-3-carboxypentanoate decarboxylation (EC 1.1.1.85), no gene assigned.
- 2-Oxobutanoate + H+ + Pyruvate -> (S)-2-Aceto-2-hydroxybutanoate + CO2 in the cytosol. 2-aceto-2-hydroxybutanoate synthase (EC 2.2.1.6), encoded by ABAYE2836 or (ABAYE3239 and ABAYE3240).
- (S)-2-Aceto-2-hydroxybutanoate + H+ + Nicotinamide adenine dinucleotide phosphate - reduced -> (R)-2,3-Dihydroxy-3-methylpentanoate + Nicotinamide adenine dinucleotide phosphate in the cytosol. Ketol-acid reductoisomerase (2-Acetolactate) (EC 1.1.1.86), encoded by ABAYE3238.
- (R)-2,3-Dihydroxy-3-methylpentanoate -> (S)-3-Methyl-2-oxopentanoate + H2O in the cytosol. Dihydroxy-acid dehydratase (2,3-dihydroxy-3-methylpentanoate) (EC 4.2.1.9), encoded by ABAYE0023 or ABAYE1724 or ABAYE1781.
- ATP C10H12N5O13P3 + L-Leucine + TRNA(Leu) -> AMP C10H12N5O7P + L-Leucyl-tRNA(Leu) + Diphosphate in the cytosol. Leucyl-tRNA synthetase (EC 6.1.1.4), encoded by ABAYE3244.
- ATP C10H12N5O13P3 + TRNA(Val) + L-Valine -> AMP C10H12N5O7P + Diphosphate + L-Valyl-tRNA(Val) in the cytosol. Valyl-tRNA synthetase (EC 6.1.1.9), encoded by ABAYE0740.
- ATP C10H12N5O13P3 + L-Isoleucine + TRNA(Ile) -> AMP C10H12N5O7P + L-Isoleucyl-tRNA(Ile) + Diphosphate in the cytosol. Isoleucyl-tRNA synthetase (EC 6.1.1.5), encoded by ABAYE3852.

Genes: ABAYE3292, ABAYE0577, ABAYE3238, ABAYE0023, ABAYE1724, ABAYE1781, ABAYE2836, ABAYE3239, ABAYE3240, ABAYE3357, ABAYE3244, ABAYE0740, ABAYE3852, ABAYE3359, ABAYE3360

Subsystem: Valine, leucine and isoleucine biosynthesis